Purine metabolism in Deferribacter desulfuricans SSM1
Subsystem of KBase model GCF_000010985.1, a genome-scale metabolic model of Deferribacter desulfuricans SSM1. It holds 31 reactions and 26 genes.
The model file names no subsystems; reactions are grouped by the subsystem or pathway that their identifiers have in BiGG, VMH, KEGG or MetaCyc, so a group may be only a fragment of its pathway.

1. IMP:diphosphate phospho-D-ribosyltransferase (rxn00836_c0), EC 2.4.2.8
   PRPP + HYXN → PPi + H+ + IMP  (cytosol)
   Genes: DEFDS_RS05160

2. IMP:L-aspartate ligase (GDP-forming) (rxn00838_c0), EC 6.3.4.4
   GTP + L-Aspartate + IMP → Phosphate + GDP + 2 H+ + Adenylosuccinate  (cytosol)
   Genes: DEFDS_RS10705

3. N6-(1,2-dicarboxyethyl)AMP AMP-lyase (fumarate-forming) (rxn00800_c0), EC 4.3.2.2
   Adenylosuccinate ⇌ AMP + Fumarate  (cytosol)
   Genes: DEFDS_RS06160

4. 1-(5'-Phosphoribosyl)-5-amino-4-(N-succinocarboxamide)-imidazole AMP-lyase (rxn03136_c0), EC 4.3.2.2
   SAICAR ⇌ H+ + Fumarate + AICAR  (cytosol)
   Genes: DEFDS_RS06160

5. 10-Formyltetrahydrofolate:5'-phosphoribosyl-5-amino-4-imidazolecarboxamide formyltransferase (rxn03137_c0), EC 2.1.2.3
   10-Formyltetrahydrofolate + AICAR ⇌ Tetrahydrofolate + FAICAR  (cytosol)
   Genes: DEFDS_RS05975

6. 10-Formyltetrahydrofolate:5'-phosphoribosylglycinamide formyltransferase (rxn03004_c0), EC 2.1.2.2
   10-Formyltetrahydrofolate + GAR ⇌ H+ + Tetrahydrofolate + N-Formyl-GAR  (cytosol)
   Genes: DEFDS_RS00850

7. 5'-Phosphoribosylformylglycinamide:L-glutamine amido-ligase (ADP-forming) (rxn03084_c0), EC 6.3.5.3
   H2O + ATP + L-Glutamine + N-Formyl-GAR → ADP + Phosphate + L-Glutamate + H+ + 5'-Phosphoribosylformylglycinamidine  (cytosol)
   Genes: DEFDS_RS08065 and DEFDS_RS08060 and DEFDS_RS08070

8. 2-(Formamido)-N1-(5-phosphoribosyl)acetamidine cyclo-ligase (ADP-forming) (rxn02937_c0), EC 6.3.3.1
   ATP + 5'-Phosphoribosylformylglycinamidine ⇌ ADP + Phosphate + H+ + AIR  (cytosol)
   Genes: DEFDS_RS00845

9. IMP 1,2-hydrolase (decyclizing) (rxn00832_c0), EC 2.1.2.3, 3.5.4.10
   H2O + IMP ⇌ FAICAR  (cytosol)
   Genes: DEFDS_RS05975

10. IMP:NAD+ oxidoreductase (rxn00834_c0), EC 1.1.1.205
   H2O + NAD + IMP ⇌ NADH + H+ + XMP  (cytosol)
   Genes: DEFDS_RS02345 and DEFDS_RS07255 and DEFDS_RS01120 and DEFDS_RS04290

11. Xanthosine-5'-phosphate:L-glutamine amido-ligase (AMP-forming) (rxn00917_c0), EC 6.3.5.2
   H2O + ATP + L-Glutamine + XMP → PPi + AMP + L-Glutamate + 3 H+ + GMP  (cytosol)
   Genes: DEFDS_RS02350

12. ATP:GMP phosphotransferase (rxn00239_c0), EC 2.7.4.8
   ATP + H+ + GMP ⇌ ADP + GDP  (cytosol)
   Genes: DEFDS_RS07180

13. ATP:AMP phosphotransferase (rxn00097_c0), EC 2.7.4.3
   ATP + AMP + H+ ⇌ 2 ADP  (cytosol)
   Genes: DEFDS_RS08810

14. 1-(5-Phospho-D-ribosyl)-5-amino-4-imidazolecarboxylate carboxy-lyase (rxn02938_c0), EC 4.1.1.21
   H+ + 5'-Phosphoribosyl-4-carboxy-5-aminoimidazole → CO2 + AIR  (cytosol)
   Genes: DEFDS_RS05985 or DEFDS_RS05985

15. 2'-Deoxyguanosine 5'-triphosphate:oxydized-thioredoxin 2'-oxidoreductase (rxn05234_c0), EC 1.17.4.2
   GTP + trdrd → H2O + dGTP + trdox  (cytosol)
   Genes: DEFDS_RS08220 and DEFDS_RS08215

16. ATP:dGDP phosphotransferase (rxn01353_c0), EC 2.7.4.6
   ATP + dGDP ⇌ ADP + dGTP  (cytosol)
   Genes: DEFDS_RS00455

17. rxn04457 (rxn04457_c0)
   5-Hydroxy-2-oxo-4-ureido-2,5-dihydro-1H-imidazole-5-carboxylate → CO2 + (R)-Allantoin  (cytosol)

18. 5-phosphoribosylamine:diphosphate phospho-alpha-D-ribosyltransferase (glutamate-amidating) (rxn00790_c0), EC 2.4.2.14
   H2O + L-Glutamine + PRPP → PPi + L-Glutamate + H+ + 5-Phosphoribosylamine  (cytosol)
   Genes: DEFDS_RS08055

19. 5-Phospho-D-ribosylamine:glycine ligase (ADP-forming) (rxn02895_c0), EC 6.3.4.13
   ATP + Glycine + 5-Phosphoribosylamine → ADP + Phosphate + H+ + GAR  (cytosol)
   Genes: DEFDS_RS05980

20. ATP:GDP phosphotransferase (rxn00237_c0), EC 2.7.4.6
   ATP + GDP ⇌ ADP + GTP  (cytosol)
   Genes: DEFDS_RS00455

21. ATP:(d)GMP phosphotransferase (rxn01509_c0), EC 2.7.4.12, 2.7.4.8
   ATP + H+ + dGMP ⇌ ADP + dGDP  (cytosol)
   Genes: DEFDS_RS07180

22. GMP:diphosphate 5-phospho-alpha-D-ribosyltransferase (rxn00915_c0), EC 2.4.2.22, 2.4.2.7, 2.4.2.8
   PRPP + Guanine → PPi + H+ + GMP  (cytosol)
   Genes: DEFDS_RS05160

23. 1-(5-Phosphoribosyl)-5-amino-4-carboxyimidazole:L-aspartate ligase (ADP-forming) (rxn03147_c0), EC 6.3.2.6
   ATP + L-Aspartate + 5'-Phosphoribosyl-4-carboxy-5-aminoimidazole → ADP + Phosphate + H+ + SAICAR  (cytosol)
   Genes: DEFDS_RS09380

24. XMP:pyrophosphate phosphoribosyltransferase (rxn01544_c0), EC 2.4.2.22, 2.4.2.8
   PRPP + XAN → PPi + H+ + XMP  (cytosol)
   Genes: DEFDS_RS05160 or DEFDS_RS04925

25. ATP:IDP phosphotransferase (rxn00515_c0), EC 2.7.4.6
   ATP + IDP ⇌ ADP + ITP  (cytosol)
   Genes: DEFDS_RS00455

26. ATP:GTP 3'-diphosphotransferase (rxn00303_c0), EC 2.7.6.5
   ATP + GTP ⇌ AMP + 2 H+ + Guanosine 5'-triphosphate,3'-diphosphate  (cytosol)
   Genes: DEFDS_RS00240

27. ATP diphosphate-lyase (cyclizing; 3',5'-cyclic-AMP-forming) (rxn00065_c0), EC 4.6.1.1
   ATP → PPi + H+ + cAMP  (cytosol)
   Genes: DEFDS_RS06705 or DEFDS_RS06705

28. ATP:dAMP phosphotransferase (rxn01127_c0), EC 2.7.4.11, 2.7.4.3
   ATP + H+ + dAMP ⇌ ADP + dADP  (cytosol)
   Genes: DEFDS_RS08810

29. ATP:dADP phosphotransferase (rxn00839_c0), EC 2.7.4.6
   ATP + dADP ⇌ ADP + dATP  (cytosol)
   Genes: DEFDS_RS00455

30. 2'-Deoxyadenosine 5'-triphosphate:oxydized-thioredoxin 2'-oxidoreductase (rxn05232_c0), EC 1.17.4.2
   ATP + trdrd → H2O + dATP + trdox  (cytosol)
   Genes: DEFDS_RS08220 and DEFDS_RS08215

31. ATP:adenosine 5'-phosphotransferase (rxn00134_c0), EC 2.7.1.20, 2.7.1.74
   ATP + Adenosine → ADP + AMP + H+  (cytosol)

Genes: DEFDS_RS05160, DEFDS_RS06160, DEFDS_RS08810, DEFDS_RS05985, DEFDS_RS02350, DEFDS_RS08220, DEFDS_RS08215, DEFDS_RS08055, DEFDS_RS00455, DEFDS_RS10705, DEFDS_RS07180, DEFDS_RS09380, DEFDS_RS04925, DEFDS_RS05975, DEFDS_RS05980, DEFDS_RS00240, DEFDS_RS06705, DEFDS_RS00845, DEFDS_RS02345, DEFDS_RS07255, DEFDS_RS01120, DEFDS_RS04290, DEFDS_RS08065, DEFDS_RS08060, DEFDS_RS08070, DEFDS_RS00850